# Arginine biosynthesis - Candidatus Endolissoclinum faulkneri L5
KEGG pathway efk00220
Organism: Candidatus Endolissoclinum faulkneri L5 (Prokaryotes > Bacteria > Alphaproteobacteria > Endolissoclinum)
The steps and any description are KEGG's general ones. This genome's genes are matched to them by orthology.
Class: Metabolism > Amino acid metabolism

## Ornithine biosynthesis, glutamate => ornithine (module M00028, complete in this genome)
1) L-Glutamate => N-Acetyl-L-glutamate. Acetyl-CoA + L-Glutamate <=> CoA + N-Acetyl-L-glutamate (R00259, EC 2.3.1.1). Catalysed by glutamate N-acetyltransferase / amino-acid N-acetyltransferase: argJ (P856_745).
2) N-Acetyl-L-glutamate => N-Acetyl-L-glutamate 5-phosphate. ATP + N-Acetyl-L-glutamate <=> ADP + N-Acetyl-L-glutamate 5-phosphate (R02649, EC 2.7.2.8). Catalysed by acetylglutamate kinase: argB (P856_222).
3) N-Acetyl-L-glutamate 5-phosphate => N-Acetyl-L-glutamate 5-semialdehyde. N-Acetyl-L-glutamate 5-semialdehyde + Orthophosphate + NADP+ <=> N-Acetyl-L-glutamate 5-phosphate + NADPH + H+ (R03443, EC 1.2.1.38). Catalysed by N-acetyl-gamma-glutamyl-phosphate reductase: argC (P856_421).
4) N-Acetyl-L-glutamate 5-semialdehyde => N-Acetylornithine. N-Acetylornithine + 2-Oxoglutarate <=> N-Acetyl-L-glutamate 5-semialdehyde + L-Glutamate (R02283, EC 2.6.1.11). Catalysed by acetylornithine/N-succinyldiaminopimelate aminotransferase: argD (P856_311).
5) N-Acetylornithine <=> L-Ornithine. N-Acetylornithine + L-Glutamate <=> L-Ornithine + N-Acetyl-L-glutamate (R02282, EC 2.3.1.35). Catalysed by glutamate N-acetyltransferase / amino-acid N-acetyltransferase: argJ.

## Arginine biosynthesis, ornithine => arginine (module M00844, complete in this genome)
1) Carbamoyl phosphate + L-Ornithine => L-Citrulline. Carbamoyl phosphate + L-Ornithine <=> Orthophosphate + L-Citrulline (R01398, EC 2.1.3.3). Catalysed by ornithine carbamoyltransferase: argF (P856_312).
2) L-Citrulline + L-Aspartate => N-(L-Arginino)succinate. ATP + L-Citrulline + L-Aspartate <=> AMP + Diphosphate + N-(L-Arginino)succinate (R01954, EC 6.3.4.5). Catalysed by argininosuccinate synthase: argG (P856_382).
3) N-(L-Arginino)succinate => L-Arginine + Fumarate. N-(L-Arginino)succinate <=> Fumarate + L-Arginine (R01086, EC 4.3.2.1). Catalysed by argininosuccinate lyase: argH (P856_363).

## Ornithine-ammonia cycle (module M00978, partly present)
1) Ammonia => L-Glutamine. ATP + L-Glutamate + Ammonia <=> ADP + Orthophosphate + L-Glutamine (R00253, EC 6.3.1.2). Catalysed by glutamine synthetase: glnA (P856_446), glnA (P856_678).
2) L-Glutamine => Carbamoyl phosphate. 2 ATP + L-Glutamine + HCO3- + H2O <=> 2 ADP + Orthophosphate + L-Glutamate + Carbamoyl phosphate (R00575, EC 6.3.5.5). Catalysed by carbamoyl-phosphate synthase large subunit: carB (P856_174); carbamoyl-phosphate synthase small subunit: carA (P856_173).
3) Carbamoyl phosphate => L-Citrulline. Reaction R01398 (argF), as in step 1 of module M00844.
4) L-Citrulline => N-(L-Arginino)succinate. Reaction R01954 (argG), as in step 2 of module M00844.
5) N-(L-Arginino)succinate => L-Arginine. Reaction R01086 (argH), as in step 3 of module M00844.
6) L-Arginine => CO2 + Ammonia. Reaction R13308. No gene is listed for this step.

## Further reactions
L-Glutamate <=> Ammonia. L-Glutamate + NAD+ + H2O <=> 2-Oxoglutarate + Ammonia + NADH + H+ (R00243, EC 1.4.1.2). Catalysed by glutamate dehydrogenase: gdhA (P856_413).
L-Glutamine => Ammonia. L-Glutamine + H2O <=> L-Glutamate + Ammonia (R00256, EC 3.5.1.2, 6.3.5.5). Catalysed by carbamoyl-phosphate synthase large subunit: carB; carbamoyl-phosphate synthase small subunit: carA; phosphoribosylformylglycinamidine synthase subunit PurQ / glutaminase: purQ (P856_617).
2-Oxoglutarate => L-Glutamate. L-Aspartate + 2-Oxoglutarate <=> Oxaloacetate + L-Glutamate (R00355, EC 2.6.1.1). Catalysed by aspartate aminotransferase: aspB (P856_723).

## Compounds on the reference map, across all species
CO2; Ammonia; L-Glutamate; 2-Oxoglutarate; L-Aspartate; L-Arginine; L-Glutamine; L-Ornithine; Urea; Fumarate; Carbamoyl phosphate; L-Citrulline; N-Acetylornithine; N-Acetyl-L-glutamate; Urea-1-carboxylate; N-Acetyl-L-glutamate 5-semialdehyde; N-(L-Arginino)succinate; N-Acetyl-L-glutamate 5-phosphate; N-Acetyl-L-citrulline; LysW-L-glutamate; LysW-L-glutamyl 5-phosphate; LysW-L-glutamate 5-semialdehyde; LysW-L-ornithine

## Modules complete in this genome
Ornithine biosynthesis, glutamate => ornithine (M00028)
Arginine biosynthesis, ornithine => arginine (M00844)

## Related pathways
Citrate cycle (TCA cycle); Pyrimidine metabolism; Alanine, aspartate and glutamate metabolism; Arginine and proline metabolism; D-Amino acid metabolism; Nitrogen metabolism
